Riboflavin metabolism in Synechococcus sp. RCC307
Subsystem of KBase model GCF_000063525.1, a genome-scale metabolic model of Synechococcus sp. RCC307. It holds 9 reactions and 6 genes.
The model file names no subsystems; reactions are grouped by the subsystem or pathway that their identifiers have in BiGG, VMH, KEGG or MetaCyc, so a group may be only a fragment of its pathway.

reaction | equation | compartment | EC | gene rule | PMID
rxn05040_c0: D-ribulose 5-phosphate formate-lyase (L-3,4-dihydroxybutan-2-one 4-phosphate-forming) | D-Ribulose5-phosphate -> Formate + H+ + 3-4-dihydroxy-2-butanone4-phosphate | cytosol | 4.1.99.12 | SYNRCC307_RS06450 | -
rxn03080_c0: 5-amino-6-(D-ribitylamino)uracil butanedionetransferase | 4--1-D-Ribitylamino-5-aminouracil + 3-4-dihydroxy-2-butanone4-phosphate <-> 2 H2O + Phosphate + H+ + 6-7-Dimethyl-8--1-D-ribityllumazine | cytosol | 2.5.1.78 | SYNRCC307_RS00400 | -
rxn00048_c0: 6,7-Dimethyl-8-(1-D-ribityl)lumazine:6,7-dimethyl-8-(1-D-ribityl)lumazine 2,3-butanediyltransferase | H+ + 2 6-7-Dimethyl-8--1-D-ribityllumazine -> Riboflavin + 4--1-D-Ribitylamino-5-aminouracil | cytosol | 2.5.1.9 | SYNRCC307_RS03185 | -
rxn00392_c0: ATP:riboflavin 5'-phosphotransferase | ATP + Riboflavin <-> ADP + FMN + H+ | cytosol | 2.7.1.26 | SYNRCC307_RS08300 | -
rxn00122_c0: ATP:FMN adenylyltransferase | ATP + FMN -> PPi + FAD | cytosol | 2.7.7.2 | SYNRCC307_RS08300 | -
rxn00300_c0: GTP 7,8-8,9-dihydrolase (diphosphate-forming) | 3 H2O + GTP -> PPi + Formate + 3 H+ + 2,5-Diamino-6-(5'-phosphoribosylamino)-4-pyrimidineone | cytosol | 3.5.4.25 | SYNRCC307_RS06450 | -
rxn02475_c0: 2,5-Diamino-6-hydroxy-4-(5-phosphoribosylamino)-pyrimidine 2-aminohydrolase | H2O + H+ + 2,5-Diamino-6-(5'-phosphoribosylamino)-4-pyrimidineone -> NH3 + 5-Amino-6--5-phosphoribosylaminouracil | cytosol | 3.5.4.26 | SYNRCC307_RS08360 and SYNRCC307_RS12145 | -
rxn02474_c0: 5-amino-6-(5-phosphoribitylamino)uracil:NADP+ 1'-oxidoreductase | NADP + 5-Amino-6--5-phosphoribitylaminouracil <-> NADPH + H+ + 5-Amino-6--5-phosphoribosylaminouracil | cytosol | 1.1.1.193 | SYNRCC307_RS08360 and SYNRCC307_RS12145 | -
rxn05039_c0: pyrimidine phosphatase | H2O + 5-Amino-6--5-phosphoribitylaminouracil -> Phosphate + 4--1-D-Ribitylamino-5-aminouracil | cytosol | 3.1.3.-, 3.1.3.104 | - | -

Genes: SYNRCC307_RS06450, SYNRCC307_RS08300, SYNRCC307_RS00400, SYNRCC307_RS03185, SYNRCC307_RS08360, SYNRCC307_RS12145